Cardiolipin Biosynthesis CL(16:0/16:1(9Z)/22:5(7Z,10Z,13Z,16Z,19Z)/22:5(7Z,10Z,13Z,16Z,19Z)) (SMP0027097, PW027974)

Organism: Homo sapiens
Category: Metabolic

Description:
Cardiolipin (CL) is an important component of the inner mitochondrial membrane where it constitutes about 20% of the total lipid composition. It is essential for the optimal function of numerous enzymes that are involved in mitochondrial energy metabolism. (Wikipedia) Cardiolipin biosynthesis occurs mainly in the mitochondria, but there also exists an alternative synthesis route for CDP-diacylglycerol that takes place in the endoplasmic reticulum. This second route may supplement this pathway. All membrane-localized enzymes are coloured dark green in the image. First, dihydroxyacetone phosphate (or glycerone phosphate) from glycolysis is used by the cytosolic enzyme glycerol-3-phosphate dehydrogenase [NAD(+)] to synthesize sn-glycerol 3-phosphate. Second, the mitochondrial outer membrane enzyme glycerol-3-phosphate acyltransferase esterifies an acyl-group to the sn-1 position of sn-glycerol 3-phosphate to form 1-acyl-sn-glycerol 3-phosphate (lysophosphatidic acid or LPA). Third, the enzyme 1-acyl-sn-glycerol-3-phosphate acyltransferase converts LPA into phosphatidic acid (PA or 1,2-diacyl-sn-glycerol 3-phosphate) by esterifying an acyl-group to the sn-2 position of the glycerol backbone. PA is then transferred to the inner mitochondrial membrane to continue cardiolipin synthesis. Fourth, magnesium-dependent phosphatidate cytidylyltransferase catalyzes the conversion of PA into CDP-diacylglycerol. Fifth, CDP-diacylglycerol--glycerol-3-phosphate 3-phosphatidyltransferase synthesizes phosphatidylglycerophosphate (PGP). Sixth, phosphatidylglycerophosphatase and protein-tyrosine phosphatase dephosphorylates PGP to form phosphatidylglycerol (PG). Last, cardiolipin synthase catalyzes the synthesis of cardiolipin by transferring a phosphatidyl group from a second CDP-diacylglycerol to PG. It requires a divalent metal cation cofactor.

Reactions and transport:
1. NADH + Dihydroxyacetone phosphate + Hydrogen Ion => NAD + Glycerol 3-phosphate; enzyme: Glycerol-3-phosphate dehydrogenase [NAD(+)], cytoplasmic (GPD1)
2. Palmityl-CoA + Glycerol 3-phosphate => Coenzyme A + LPA(16:0/0:0); enzyme: Glycerol-3-phosphate acyltransferase 1, mitochondrial (GPAM)
3. LPA(16:0/0:0) + Palmitoleyl-CoA => Coenzyme A + PA(16:0/16:1(9Z)); enzyme: 1-acyl-sn-glycerol-3-phosphate acyltransferase epsilon (AGPAT5)
4. Cytidine triphosphate + PA(16:0/16:1(9Z)) => CDP-DG(16:0/16:1(9Z)) + Pyrophosphate; enzyme: Phosphatidate cytidylyltransferase 2 (CDS2); EC 2.7.7.41
5. CDP-DG(16:0/16:1(9Z)) + Glycerol 3-phosphate => PGP(16:0/16:1(9Z)) + Cytidine monophosphate; enzyme: CDP-diacylglycerol--glycerol-3-phosphate 3-phosphatidyltransferase, mitochondrial (PGS1); EC 2.7.8.5
6. PGP(16:0/16:1(9Z)) + Water => PG(16:0/16:1(9Z)) + Phosphate; enzyme: Phosphatidylglycerophosphatase and protein-tyrosine phosphatase 1 (PTPMT1)
7. PG(16:0/16:1(9Z)) + CDP-DG(22:5(7Z,10Z,13Z,16Z,19Z)/22:5(7Z,10Z,13Z,16Z,19Z)) => Cytidine monophosphate + CL(16:0/16:1(9Z)/22:5(7Z,10Z,13Z,16Z,19Z)/22:5(7Z,10Z,13Z,16Z,19Z)); enzyme: Cardiolipin synthase (CRLS1)

Linked pathways:
Glycolysis via Dihydroxyacetone phosphate

Proteins:
Phosphatidate cytidylyltransferase 2 (CDS2, O95674); Cardiolipin synthase (CRLS1, Q9UJA2); CDP-diacylglycerol--glycerol-3-phosphate 3-phosphatidyltransferase, mitochondrial (PGS1, Q32NB8); Glycerol-3-phosphate acyltransferase 1, mitochondrial (GPAM, Q9HCL2); Glycerol-3-phosphate dehydrogenase [NAD(+)], cytoplasmic (GPD1, P21695); Phosphatidylglycerophosphatase and protein-tyrosine phosphatase 1 (PTPMT1, Q8WUK0); 1-acyl-sn-glycerol-3-phosphate acyltransferase epsilon (AGPAT5, Q9NUQ2)

Metabolites:
CDP-DG(16:0/16:1(9Z)); CDP-DG(22:5(7Z,10Z,13Z,16Z,19Z)/22:5(7Z,10Z,13Z,16Z,19Z)); CL(16:0/16:1(9Z)/22:5(7Z,10Z,13Z,16Z,19Z)/22:5(7Z,10Z,13Z,16Z,19Z)); Coenzyme A; Cytidine monophosphate; Cytidine triphosphate; Dihydroxyacetone phosphate; Glycerol 3-phosphate; Hydrogen Ion; LPA(16:0/0:0); NAD; NADH; PA(16:0/16:1(9Z)); PG(16:0/16:1(9Z)); PGP(16:0/16:1(9Z)); Palmitoleyl-CoA; Palmityl-CoA; Phosphate; Pyrophosphate; Water

References:
PMID 16678169, PMID 21173190, PMID 22409430, PMID 18238778, PMID 16460752, PMID 24549054, PMID 7772607, PMID 14702039, PMID 17974005